Thiamine metabolism in Dinoroseobacter shibae DFL 12 = DSM 16493
Subsystem of KBase model GCF_000018145.1, a genome-scale metabolic model of Dinoroseobacter shibae DFL 12 = DSM 16493. It holds 7 reactions and 6 genes.
The model file names no subsystems; reactions are grouped by the subsystem or pathway that their identifiers have in BiGG, VMH, KEGG or MetaCyc, so a group may be only a fragment of its pathway.

1. ATP:4-amino-5-hydroxymethyl-2-methylpyrimidine 5-phosphotransferase, EC 2.7.1.49
   ATP + Toxopyrimidine <-> ADP + H+ + 4-Amino-5-phosphomethyl-2-methylpyrimidine  (cytosol)
   Genes: DSHI_RS04680

2. ATP:4-amino-2-methyl-5-phosphomethylpyrimidine phosphotransferase, EC 2.7.4.7
   ATP + H+ + 4-Amino-5-phosphomethyl-2-methylpyrimidine <-> ADP + 4-Amino-2-methyl-5-diphosphomethylpyrimidine  (cytosol)
   Genes: DSHI_RS04680

3. 2-methyl-4-amino-5-hydroxymethylpyrimidine-diphosphate:4-methyl-5-(2-phosphoethyl)-thiazole 2-methyl-4-aminopyridine-5-methenyltransferase, EC 2.5.1.3
   4-Methyl-5--2-phosphoethyl-thiazole + 4-Amino-2-methyl-5-diphosphomethylpyrimidine <-> PPi + Thiamine phosphate  (cytosol)
   Genes: DSHI_RS04660

4. ATP:thiamin-phosphate phosphotransferase, EC 2.7.4.16
   ATP + H+ + Thiamine phosphate -> ADP + TPP  (cytosol)

5. ATP:thiamine diphosphotransferase, EC 2.7.6.2
   ATP + Thiamin <-> AMP + TPP + H+  (cytosol)
   Genes: DSHI_RS13905

6. glycine oxidase, EC 1.4.3.19
   Glycine -> 3 H+ + Iminoglycine  (cytosol)
   Genes: DSHI_RS04675

7. 1-Deoxy-D-xylulose-5-phosphate pyruvate-lyase (carboxylating), EC 2.2.1.7
   Pyruvate + H+ + Glyceraldehyde3-phosphate -> CO2 + 1-deoxy-D-xylulose5-phosphate  (cytosol)
   Genes: DSHI_RS17845 and DSHI_RS16695